One subsystem of AA2 (Toepfer-Lab/C7-maize-syncom), a genome-scale metabolic model of an organism or community that the file does not name: 5 reactions and 5 genes.
The model file names no subsystems; reactions are grouped by the subsystem or pathway that their identifiers have in BiGG, VMH, KEGG or MetaCyc, so a group may be only a fragment of its pathway.

reaction | equation | compartment | EC | gene rule | PMID
4HGLSD | L 4 Hydroxyglutamate semialdehyde + H2O + NAD+ <-> L erythro 4 Hydroxyglutamate + 2 H+ + NADH | cytosol | 1.2.1.88 | - | -
Dehydroglycine Hydratase | Dehydroglycine + H2O + H+ -> Glyoxylate + Ammonium | cytosol | - | none (spontaneous) | -
Glyoxalate carboligase | 2 Glyoxylate + H+ -> 2-Hydroxy-3-oxopropanoate + CO2 | cytosol | 4.1.1.47 | WP_079211520.1 | -
Glycolate dehydrogenase (NAD) | Glyoxylate + H+ + NADH -> Glycolate + NAD+ | cytosol | 1.1.1.26, 1.1.1.29, 1.1.1.79 | WP_079212210.1 or WP_079213523.1 or WP_079213730.1 | -
Glycolate dehydrogenase (NADP) | Glyoxylate + H+ + NADPH -> Glycolate + NADP+ | cytosol | 1.1.1.79 | WP_079212210.1 or WP_079212540.1 or WP_079213523.1 | -

Subsystem: Glyoxylate Metabolism